A KEGG organism pathway
Organism: Aggregatibacter actinomycetemcomitans NUM4039 (Prokaryotes > Bacteria > other Gammaproteobacteria > Aggregatibacter)
Genes are placed on KEGG's reference pathway by orthology. The organism may not use every step.

Reaction sequence 1:
1. Ascorbate => L-Ascorbate 6-phosphate. Protein N(pi)-phospho-L-histidine + Ascorbate <=> Protein histidine + L-Ascorbate 6-phosphate (R07671, EC 2.7.1.194). Catalysed by ascorbate PTS system EIIA or EIIAB component: AANUM_1322; ascorbate PTS system EIIB component: AANUM_1323, AANUM_2229; ascorbate PTS system EIIC component: AANUM_1323, ulaA (AANUM_2228).
2. L-Ascorbate 6-phosphate => 3-Dehydro-L-gulonate 6-phosphate. L-Ascorbate 6-phosphate + H2O <=> 3-Dehydro-L-gulonate 6-phosphate (R07677, EC 3.1.1.-). Catalysed by L-ascorbate 6-phosphate lactonase: AANUM_1324.
3. 3-Dehydro-L-gulonate 6-phosphate => L-Xylulose 5-phosphate. 3-Dehydro-L-gulonate 6-phosphate + H+ <=> L-Xylulose 5-phosphate + CO2 (R07125, EC 4.1.1.85). Catalysed by 3-dehydro-L-gulonate-6-phosphate decarboxylase: ulaD (AANUM_1321).
4. L-Xylulose 5-phosphate => L-Ribulose 5-phosphate. L-Ribulose 5-phosphate <=> L-Xylulose 5-phosphate (R03244, EC 5.1.3.22). Catalysed by L-ribulose-5-phosphate 3-epimerase: sgbU (AANUM_1326).
5. L-Ribulose 5-phosphate <=> D-Xylulose 5-phosphate (R05850, EC 5.1.3.4). Catalysed by L-ribulose-5-phosphate 4-epimerase: AANUM_1327.

Further reactions:
- UDP-glucose => UDP-glucuronate. UDP-glucose + H2O + 2 NAD+ <=> UDP-glucuronate + 2 NADH + 2 H+ (R00286, EC 1.1.1.22). Catalysed by UDPglucose 6-dehydrogenase: AANUM_0430.
- 3-Dehydro-L-gulonate => 3-Dehydro-L-gulonate 6-phosphate. 3-Dehydro-L-gulonate + ATP <=> 3-Dehydro-L-gulonate 6-phosphate + ADP (R07127, EC 2.7.1.53). Catalysed by L-xylulokinase: xylB (AANUM_0692).

This pathway is Ascorbate and aldarate metabolism - Aggregatibacter actinomycetemcomitans NUM4039.
KEGG pathway aacn00053
Class: Metabolism > Carbohydrate metabolism

Modules complete in this genome:
- Ascorbate degradation, ascorbate => D-xylulose-5P (M00550)
